Aminobenzoate degradation in Burkholderia cepacia GG4
Subsystem of Path2Models BMID000000142281, a genome-scale metabolic model of Burkholderia cepacia GG4. It holds 15 reactions and 22 genes.
The model assigns no subsystems; reactions are grouped by the KEGG pathway of their KEGG reaction, so a group may be only a fragment of its pathway. Arrows are two-way because the pipeline did not curate directions.

- H2O + crotonoyl-CoA(4-) <-> (S)-3-hydroxybutanoyl-CoA(4-) in the intracellular. (S)-3-Hydroxybutanoyl-CoA hydro-lyase (EC 4.2.1.-, 4.2.1.116, 4.2.1.17, 4.2.1.55), encoded by GEM_0526 or GEM_2980 or GEM_4082 or GEM_4084 or GEM_4669 or GEM_4690. KEGG R03026.
- H2O + 4-nitrophenyl phosphate <-> H(+) + 4-nitrophenolate + phosphate in the intracellular. 4-Nitrophenyl phosphate phosphohydrolase (EC 3.1.3.1, 3.1.3.2, 3.1.3.41), encoded by GEM_5330 or GEM_5331. KEGG R03024.
- H2O + Benzoyl phosphate <-> 2 H(+) + benzoate + phosphate in the intracellular. Benzoyl phosphate phosphohydrolase (EC 3.6.1.7), encoded by GEM_5672. KEGG R01421.
- H2O + benzaldehyde + NAD(+) <-> 2 H(+) + NADH(2-) + benzoate in the intracellular. Benzaldehyde:NAD+ oxidoreductase (EC 1.17.1.4, 1.2.1.21, 1.2.1.24, 1.2.1.28, 1.2.1.29, 1.2.1.3, 1.2.1.36, 1.2.1.39, 1.2.1.5, 1.2.1.64, 1.5.1.12), encoded by GEM_0848. KEGG R01419, R01486.
- H2O + benzamide <-> NH4(+) + benzoate in the intracellular. Acylamide aminohydrolase (EC 3.5.1.13, 3.5.1.4, 3.5.5.1), encoded by GEM_0184 or GEM_3786. KEGG R05590.
- H2O + benzaldehyde + NADP(+) <-> 2 H(+) + benzoate + NADPH in the intracellular. benzaldehyde:NADP+ oxidoreductase (EC 1.2.1.28, 1.2.1.5, 1.2.1.7), encoded by GEM_0848. KEGG R01420.
- 3 H(+) + NADH(2-) + anthranilate + dioxygen <-> CO(2) + NH4(+) + catechol + NAD(+) in the intracellular. Anthranilate,NADH:oxygen oxidoreductase (1,2-hydroxylating, deaminating, decarboxylating) (EC 1.14.12.1), encoded by GEM_3763 or GEM_3775 or GEM_4987 or GEM_4988 or GEM_4989 or GEM_4990. KEGG R00823.
- 3 H(+) + anthranilate + dioxygen + NADPH <-> CO(2) + NH4(+) + catechol + NADP(+) in the intracellular. Anthranilate,NADPH:oxygen oxidoreductase (1,2-hydroxylating, deaminating, decarboxylating) (EC 1.14.12.1), encoded by GEM_3763 or GEM_3775 or GEM_4987 or GEM_4988 or GEM_4989 or GEM_4990. KEGG R00825.
- H(+) + phenylglyoxylate <-> CO(2) + benzaldehyde in the intracellular. benzoylformate carboxy-lyase (benzaldehyde-forming) (EC 4.1.1.7), encoded by GEM_0847. KEGG R01764.
- H(+) + 4-hydroxyphenylglyoxylate <-> CO(2) + 4-hydroxybenzaldehyde in the intracellular. 4-Hydroxybenzoylformate carboxy-lyase (EC 4.1.1.7), encoded by GEM_0847. KEGG R02672.
- H2O + 4-hydroxybenzaldehyde + NAD(+) <-> 2 H(+) + NADH(2-) + 4-hydroxybenzoate in the intracellular. 4-hydroxybenzaldehyde:NAD+ oxidoreductase (EC 1.17.1.4, 1.2.1.28, 1.2.1.64, 1.2.1.67), encoded by GEM_0848. KEGG R01293.
- H2O + NADP(+) + 4-hydroxybenzaldehyde <-> 2 H(+) + 4-hydroxybenzoate + NADPH in the intracellular. 4-Hydroxybenzaldehyde:NADP+ oxidoreductase (EC 1.2.1.-, 1.2.1.64, 1.2.1.7), encoded by GEM_0848. KEGG R01294.
- H2O + 3,4-dihydroxybenzoate + formaldehyde + NAD(+) <-> H(+) + NADH(2-) + dioxygen + vanillate in the intracellular. vanillate:oxygen oxidoreductase (demethylating) (EC 1.14.13.82), encoded by GEM_3251 or GEM_3252 or GEM_3253. KEGG R05274.
- H(+) + cob(I)alamin + vanillate <-> 3,4-dihydroxybenzoate + Methylcobalamin in the intracellular. R07668 (EC 2.1.1.-), encoded by GEM_3251 or GEM_3252 or GEM_3253. KEGG R07668.
- 3,4-dihydroxybenzoate + 5-methyltetrahydrofolate(2-) <-> (6S)-5,6,7,8-tetrahydrofolate + vanillate in the intracellular. RXN-2.c (EC 2.1.1.-), encoded by GEM_3251 or GEM_3252 or GEM_3253. KEGG R10136.